bin26.mdl (vicru93/Community-scale-metabolic-modelling-in-AD): Exchange and demand reactions
Organism: an organism or community that the file does not name
56 reactions.

Boundary reactions, extracellular space, both ways: H2S; H2; NH3; L-Methionine; O2; L-Lactate; Pyruvate; BIOT; Na+; Sulfate; N2; Ethanol; Zn2+; Arsenite; L-Tryptophan; Cu2+; L-Proline; Cd2+; Acetaldehyde; L-Serine; Mg; Methane; D-Lactate; Enterobactin; Hg2+; tungstate; H2O; Sulfite; Glycine; Arsenate; Acetate; fe3; GMP; Tetrathionate; L-Tyrosine; Oxalate; L-Leucine; H+; PPi; CoA; CO2; Fe2+; K+; Fe-enterochlin; Formate; L-Valine; L-Glutamate; L-Isoleucine; H2S2O3; Pb; Co2+; Phosphate; (R)-1,2-Propanediol; Molybdate.

Boundary reactions, cytosol, leaves the system: Biomass; glycogen(n-1).